Pathway: Acarbose and validamycin biosynthesis - Clostridium acetobutylicum DSM 1731
KEGG pathway cae00525
Organism: Clostridium acetobutylicum DSM 1731 (Prokaryotes > Bacteria > Clostridia > Clostridium)
Projected from a reference pathway through KEGG orthologs, so not all of it need apply to this organism.
Class: Metabolism > Biosynthesis of other secondary metabolites

[Reactions]
* D-Glucose 1-phosphate => dTDP-glucose. dTTP + D-Glucose 1-phosphate <=> Diphosphate + dTDP-glucose (R02328, EC 2.7.7.24). Catalysed by glucose-1-phosphate thymidylyltransferase: rmlA (SMB_G2367).
* dTDP-glucose => dTDP-4-oxo-6-deoxy-D-glucose. dTDP-glucose <=> dTDP-4-oxo-6-deoxy-D-glucose + H2O (R06513, EC 4.2.1.46). Catalysed by dTDP-glucose 4,6-dehydratase: rfbB (SMB_G2366).
